# Cardiolipin Biosynthesis CL(22:5(4Z,7Z,10Z,13Z,16Z)/20:2(11Z,14Z)/20:4(5Z,8Z,11Z,14Z)/20:3(11Z,14Z,17Z)) (SMP0713647)

Organism: Rattus norvegicus
Category: Metabolite Pathway / Metabolic

## Description
Cardiolipin (CL) is an important component of the inner mitochondrial membrane where it constitutes about 20% of the total lipid composition. It is essential for the optimal function of numerous enzymes that are involved in mitochondrial energy metabolism (Wikipedia). Cardiolipin biosynthesis occurs mainly in the mitochondria, but there also exists an alternative synthesis route for CDP-diacylglycerol that takes place in the endoplasmic reticulum. This second route may supplement this pathway. All membrane-localized enzymes are coloured dark green in the image. First, dihydroxyacetone phosphate (or glycerone phosphate) from glycolysis is used by the cytosolic enzyme glycerol-3-phosphate dehydrogenase [NAD(+)] to synthesize sn-glycerol 3-phosphate. Second, the mitochondrial outer membrane enzyme glycerol-3-phosphate acyltransferase esterifies an acyl-group to the sn-1 position of sn-glycerol 3-phosphate to form 1-acyl-sn-glycerol 3-phosphate (lysophosphatidic acid or LPA). Third, the enzyme 1-acyl-sn-glycerol-3-phosphate acyltransferase converts LPA into phosphatidic acid (PA or 1,2-diacyl-sn-glycerol 3-phosphate) by esterifying an acyl-group to the sn-2 position of the glycerol backbone. PA is then transferred to the inner mitochondrial membrane to continue cardiolipin synthesis. Fourth, magnesium-dependent phosphatidate cytidylyltransferase catalyzes the conversion of PA into CDP-diacylglycerol. Fifth, CDP-diacylglycerol--glycerol-3-phosphate 3-phosphatidyltransferase synthesizes phosphatidylglycerophosphate (PGP). Sixth, phosphatidylglycerophosphatase and protein-tyrosine phosphatase dephosphorylates PGP to form phosphatidylglycerol (PG). Last, cardiolipin synthase catalyzes the synthesis of cardiolipin by transferring a phosphatidyl group from a second CDP-diacylglycerol to PG. It requires a divalent metal cation cofactor.

## References
PMID 15057822, PMID 22673903, PMID 15489334, PMID 15632090